A KEGG organism pathway
Organism: Achromobacter sp. E1 (Prokaryotes > Bacteria > Betaproteobacteria > Achromobacter)
Derived from the reference map by orthology, which does not show that the pathway is active here.
Only part of this genome's gene assignments is listed here.

[Genes]
  ligA (V6V88_06040): DNA ligase (NAD+) [K01972; EC 6.5.1.2]
  dnaG (V6V88_08880): DNA primase [K02316; EC 2.7.7.101]
  polA (V6V88_07465): DNA polymerase I [K02335; EC 2.7.7.7]
  dnaE (V6V88_08380): DNA polymerase III subunit alpha [K02337; EC 2.7.7.7]
  dnaN (V6V88_00010): DNA polymerase III subunit beta [K02338; EC 2.7.7.7]
  holA (V6V88_20070): DNA polymerase III subunit delta [K02340; EC 2.7.7.7]
  holB (V6V88_11670): DNA polymerase III subunit delta' [K02341; EC 2.7.7.7]
  dnaX (V6V88_20610): DNA polymerase III subunit gamma/tau [K02343; EC 2.7.7.7]
  ssb (V6V88_17290): single-strand DNA-binding protein [K03111]
  ssb (V6V88_26975): single-strand DNA-binding protein [K03111]
  rnhA (V6V88_03035): ribonuclease HI [K03469; EC 3.1.26.4]
  rnhB (V6V88_11550): ribonuclease HII [K03470; EC 3.1.26.4]

The pathway described above: DNA replication - Achromobacter sp. E1
KEGG pathway achm03030
Class: Genetic Information Processing > Replication and repair
